De Novo Triacylglycerol Biosynthesis TG(16:0/20:3(8Z,11Z,14Z)/20:3(8Z,11Z,14Z)) (SMP0089394, PW090414)

Organism: Rattus norvegicus
Category: Metabolic

Description
A triglyceride (TG, triacylglycerol, TAG, or triacylglyceride) is an ester derived from glycerol and three fatty acids. Triglycerides are the main constituents of body fat in humans and other animals, as well as vegetable fat. They are also present in the blood to enable the bidirectional transference of adipose fat and blood glucose from the liver, and are a major component of human skin oils (Wikipedia). De novo biosynthesis of triglycerides is also known as the phosphatidic acid pathway, and it is mainly associated with the liver and adipose tissue. All membrane-localized enzymes are coloured dark green in the image. First, dihydroxyacetone phosphate (or glycerone phosphate) from glycolysis is used by the cytosolic enzyme glycerol-3-phosphate dehydrogenase [NAD(+)] to synthesize sn-glycerol 3-phosphate. Second, the mitochondrial outer membrane enzyme glycerol-3-phosphate acyltransferase esterifies an acyl-group to the sn-1 position of sn-glycerol 3-phosphate to form 1-acyl-sn-glycerol 3-phosphate (lysophosphatidic acid or LPA). The next three steps are localized to the endoplasmic reticulum membrane. The enzyme 1-acyl-sn-glycerol-3-phosphate acyltransferase converts LPA into phosphatidic acid (1,2-diacyl-sn-glycerol 3-phosphate) by esterifying an acyl-group to the sn-2 position of the glycerol backbone. Next, magnesium-dependent phosphatidate phosphatase catalyzes the conversion of phosphatidic acid into diacylglycerol. Last, the enzyme diacylglycerol O-acyltransferase synthesizes triacylglycerol from diacylglycerol and a fatty acyl-CoA.

Reactions and transport
1. NADH + Dihydroxyacetone phosphate + Hydrogen Ion => NAD + Glycerol 3-phosphate; enzyme: Glycerol-3-phosphate dehydrogenase [NAD(+)], cytoplasmic (Gpd1l)
2. Palmityl-CoA + Glycerol 3-phosphate => Coenzyme A + LPA(16:0/0:0); enzyme: Glycerol-3-phosphate acyltransferase 2, mitochondrial (Gpat2)
3. Transport: LPA(16:0/0:0) [Mitochondrial Outer Membrane] => LPA(16:0/0:0) [Endoplasmic Reticulum Membrane]
4. Dihomo-gamma-Linolenoyl-CoA + LPA(16:0/0:0) => Coenzyme A + PA(16:0/20:3(8Z,11Z,14Z)); enzyme: 1-acylglycerol-3-phosphate O-acyltransferase 1
5. Water + PA(16:0/20:3(8Z,11Z,14Z)) => DG(16:0/20:3(8Z,11Z,14Z)/0:0) + Phosphate; enzyme: Lipin 2
6. Dihomo-gamma-Linolenoyl-CoA + DG(16:0/20:3(8Z,11Z,14Z)/0:0) => Coenzyme A + TG(16:0/20:3(8Z,11Z,14Z)/20:3(8Z,11Z,14Z)); enzyme: Diacylglycerol O-acyltransferase (Dgat1)

Linked pathways
Glycolysis via Dihydroxyacetone phosphate

Proteins
Glycerol-3-phosphate dehydrogenase [NAD(+)] (Gpd1l, D3ZAP9); Glycerol-3-phosphate acyltransferase 2, mitochondrial (Gpat2, D3ZI76); 1-acylglycerol-3-phosphate O-acyltransferase 1; Lipin 2; Diacylglycerol O-acyltransferase 1 (Dgat1, Q9ERM3)

Metabolites
Coenzyme A; DG(16:0/20:3(8Z,11Z,14Z)/0:0); Dihomo-gamma-Linolenoyl-CoA; Dihydroxyacetone phosphate; Glycerol 3-phosphate; Hydrogen Ion; LPA(16:0/0:0); NAD; NADH; PA(16:0/20:3(8Z,11Z,14Z)); Palmityl-CoA; Phosphate; TG(16:0/20:3(8Z,11Z,14Z)/20:3(8Z,11Z,14Z)); Water